Pathway: Homologous recombination - Francisella tularensis subsp. tularensis SCHU S4
KEGG pathway ftu03440
Organism: Francisella tularensis subsp. tularensis SCHU S4 (Prokaryotes > Bacteria > other Gammaproteobacteria > Francisella)
Derived from the reference map by orthology, which does not show that the pathway is active here.
Class: Genetic Information Processing > Replication and repair

## Genes
* recJ (FTT_0478c): single-stranded-DNA-specific exonuclease [K07462; EC 3.1.-.-]
* ssb (FTT_1752): single-strand binding protein [K03111]
* recF (FTT_0762c): DNA replication and repair protein RecF [K03629]
* recO (FTT_1224c): DNA repair protein RecO [K03584]
* recR (FTT_0809c): recombination protein RecR [K06187]
* recA (FTT_1750): recombinase A [K03553]
* polA (FTT_0111): DNA polymerase I [K02335; EC 2.7.7.7]
* ruvA (FTT_0658): Holliday junction DNA helicase RuvA [K03550]
* ruvB (FTT_1013c): Holliday junction DNA helicase RuvB [K03551; EC 5.6.2.4]
* ruvC (FTT_0656): Holliday junction resolvase [K01159; EC 3.1.21.10]
* recG (FTT_1601c): ATP-dependent DNA helicase RecG [K03655; EC 5.6.2.4]
* recB (FTT_1394c): exodeoxyribonuclease V subunit beta [K03582; EC 3.1.11.5]
* recC (FTT_1397c): exodeoxyribonuclease V subunit gamma [K03583; EC 3.1.11.5]
* recD (FTT_1393c): exodeoxyribonuclease V subunit alpha [K03581; EC 3.1.11.5]
* dnaE (FTT_0402): DNA polymerase III subunit alpha [K02337; EC 2.7.7.7]
* dnaN (FTT_0002): DNA polymerase III subunit beta [K02338; EC 2.7.7.7]
* dnaX (FTT_0190c): DNA polymerase III subunit gamma and tau [K02343; EC 2.7.7.7]
* holA (FTT_0197c): DNA polymerase III subunit delta [K02340; EC 2.7.7.7]
* holB (FTT_0460): DNA polymerase III subunit delta' [K02341; EC 2.7.7.7]
* dnaQ (FTT_0548): DNA polymerase III subunit epsilon [K02342; EC 2.7.7.7]
* holC (FTT_0298): DNA polymerase III subunit chi [K02339; EC 2.7.7.7]
* priA (FTT_0215): primosomal protein N' [K04066; EC 5.6.2.4]
